Ubiquinone and other terpenoid-quinone biosynthesis in [Bacteroides] sp. 43 108 (metagenomic species pangenome msp_0646)
Subsystem of Gut microbiome atlas model msp_0646, a genome-scale metabolic model of [Bacteroides] sp. 43 108 (metagenomic species pangenome msp_0646). It holds 14 reactions.
The model file names no subsystems; reactions are grouped by the subsystem or pathway that their identifiers have in BiGG, VMH, KEGG or MetaCyc, so a group may be only a fragment of its pathway.

reaction | equation | compartment | EC | gene rule | PMID
L-Tyrosine:2-oxoglutarate aminotransferase | 2-Oxoglutarate + L-Tyrosine <=> L-Glutamate + p-hydroxyphenylpyruvate | cytosol | 2.6.1.1, 2.6.1.1, 2.6.1.9, 2.6.1.5, 2.6.1.57, 2.6.1.9 | - | -
Chorismate hydroxymutase | Chorismate <=> Isochorismate | cytosol | 5.4.4.2, 5.4.99.6 | - | -
2-succinyl-5-enolpyruvyl-6-hydroxy-3-cyclohexene-1-carboxylate | 2-Oxoglutarate + H+ + Isochorismate => CO2 + 2-Succinyl-5-enolpyruvyl-6-hydroxy-3-cyclohexene-1-carboxylate | cytosol | 2.2.1.9 | - | -
O-succinylbenzoate-CoA synthase | SHCHC => H2O + Succinylbenzoate | cytosol | 4.2.1.-, 4.2.1.113 | - | -
O-Succinylbenzoate:CoA ligase (AMP-forming) | ATP + CoA + H+ + Succinylbenzoate => PPi + AMP + Succinylbenzoyl-CoA | cytosol | 6.2.1.26 | - | -
rxn05024 | H+ + Succinylbenzoyl-CoA => H2O + 1,4-Dihydroxy-2-naphthoyl-CoA | cytosol | 4.1.3.36 | - | -
rxn05023 | H2O + 1,4-Dihydroxy-2-naphthoyl-CoA => CoA + H+ + 1-4-Dihydroxy-2-naphthoate | cytosol | 3.1.2.- | - | -
rxn04673 | 1-4-Dihydroxy-2-naphthoate + Phytyl diphosphate => CO2 + PPi + H+ + Demethylphylloquinone | cytosol | 2.5.1.- | - | -
rxn04674 | S-Adenosyl-L-methionine + Demethylphylloquinone => S-Adenosyl-homocysteine + H+ + Vitamin K1 | cytosol | 2.1.1.- | - | -
3-demethylubiquinone-9 3-o-methyltransferase | S-Adenosyl-L-methionine + 2-Octaprenyl-3-methyl-5-hydroxy-6-methoxy-1,4-benzoquinone <=> S-Adenosyl-homocysteine + Ubiquinone-8 | cytosol | 2.1.1.64 | - | -
S-adenosyl-L-methionine:3-polyprenylcatechol 1-O-methyltransferase | S-Adenosyl-L-methionine + 3-Polyprenylcatechol <=> S-Adenosyl-homocysteine + 2-Polyprenyl-6-methoxyphenol | cytosol | 2.1.1.- | - | -
2-octaprenyl-6-hydroxyphenol methylase | S-Adenosyl-L-methionine + 2-Octaprenyl-6-hydroxyphenol => S-Adenosyl-homocysteine + H+ + 2-Octaprenyl-6-methoxyphenol | cytosol | 2.1.1.64 | - | -
rxn03397 | S-Adenosyl-L-methionine + 2-Octaprenyl-6-methoxy-1,4-benzoquinone => S-Adenosyl-homocysteine + H+ + 2-Octaprenyl-3-methyl-6-methoxy-1,4-benzoquinone | cytosol | 2.1.1.- | - | -
s-adenosylmethione:2-demethylmenaquinol methyltransferase | S-Adenosyl-L-methionine + H+ + 2dmmq7 => S-Adenosyl-homocysteine + mql7 | cytosol | 2.1.1.- | - | -